Histidine metabolism in Phocaeicola dorei DSM 17855
Subsystem of Bacteroides dorei DSM 17855 (cgj-tang/MAMBO_MCMC_run), a genome-scale metabolic model of Phocaeicola dorei DSM 17855. It holds 14 reactions and 14 genes.
The model file names no subsystems; reactions are grouped by the subsystem or pathway that their identifiers have in BiGG, VMH, KEGG or MetaCyc, so a group may be only a fragment of its pathway.

1. histidinol-phosphatase (HISTP), EC 3.1.3.15
   H2O + L-Histidinol phosphate → L-Histidinol + phosphate  (cytosol)
   Genes: 483217.6.peg.3508 [g384]

2. histidinol dehydrogenase (HISTD), EC 1.1.1.23
   H2O + L-Histidinol + 2 NAD+ → 3 H+ + L-histidine + 2 NADH  (cytosol)
   Genes: 483217.6.peg.3506 [g382]

3. histidase (HISD), EC 4.3.1.3
   L-histidine → Ammonium + Urocanate  (cytosol)
   Genes: 0000000.0.peg.1874 [g380] or 0000000.0.peg.94 [g381]

4. Urocanase (URCN), EC 2.7.4.14
   H2O + Urocanate → 4-Imidazolone-5-propanoate  (cytosol)
   Genes: 0000000.0.peg.99 [g729]

5. Imidazolonepropionase (IZPN), EC 3.5.2, 3.5.2.7
   4-Imidazolone-5-propanoate + H2O → N-Formimidoyl-L-glutamate + H+  (cytosol)
   Genes: 0000000.0.peg.97 [g406]

6. L-histidinol:NAD+ oxidoreductase (HISTDOX)
   L-Histidinol + NAD+ ⇌ H+ + L-Histidinal + NADH  (cytosol)
   Genes: 0000000.0.peg.3506 [g383]

7. L-histidinal:NAD+ oxidoreductase (HISTLOX)
   H2O + L-Histidinal + NAD+ → 2 H+ + L-histidine + NADH  (cytosol)
   Genes: 0000000.0.peg.3506 [g383]

8. phosphoribosylpyrophosphate synthetase (PRPPS), EC 2.7.6.1
   ATP + alpha-D-Ribose 5-phosphate ⇌ AMP + H+ + 5-Phospho-alpha-D-ribose 1-diphosphate  (cytosol)
   Genes: 0000000.0.peg.2158 [g604]

9. ATP phosphoribosyltransferase (ATPPRT), EC 2.4.2.17
   ATP + 5-Phospho-alpha-D-ribose 1-diphosphate → Diphosphate + 1-(5-Phosphoribosyl)-ATP  (cytosol)
   Genes: 483217.6.peg.3505 [g154]

10. phosphoribosyl-ATP pyrophosphatase (PRATPP), EC 3.6.1.31
   H2O + 1-(5-Phosphoribosyl)-ATP → H+ + Diphosphate + 1-(5-Phosphoribosyl)-AMP  (cytosol)
   Genes: 0000000.0.peg.919 [g598]

11. phosphoribosyl-AMP cyclohydrolase (PRAMPC), EC 3.5.4.19
   H2O + 1-(5-Phosphoribosyl)-AMP → 1-(5-Phosphoribosyl)-5-[(5-phosphoribosylamino)methylideneamino]imidazole-4-carboxamide  (cytosol)
   Genes: 0000000.0.peg.919 [g598]

12. 1-(5-phosphoribosyl)-5-[(5-phosphoribosylamino)methylideneamino)imidazole-4-carboxamide isomerase (PRMICI), EC 5.3.1.16
   1-(5-Phosphoribosyl)-5-[(5-phosphoribosylamino)methylideneamino]imidazole-4-carboxamide ⇌ 5-[(5-phospho-1-deoxyribulos-1-ylamino)methylideneamino]-1-(5-phosphoribosyl)imidazole-4-carboxamide  (cytosol)
   Genes: 0000000.0.peg.921 [g601]

13. Imidazole-glycerol-3-phosphate synthase (IG3PS), EC 2.4.2.-
   L-glutamine + 5-[(5-phospho-1-deoxyribulos-1-ylamino)methylideneamino]-1-(5-phosphoribosyl)imidazole-4-carboxamide → 5-Amino-1-(5-Phospho-D-ribosyl)imidazole-4-carboxamide + D-erythro-1-(Imidazol-4-yl)glycerol 3-phosphate + L-glutamate(1-) + H+  (cytosol)
   Genes: 483217.6.peg.1410 [g364] or 483217.6.peg.1411 [g365] or 483217.6.peg.922 [g397]

14. imidazoleglycerol-phosphate dehydratase (IGPDH), EC 4.2.1.19
   D-erythro-1-(Imidazol-4-yl)glycerol 3-phosphate → H2O + 3-(Imidazol-4-yl)-2-oxopropyl phosphate  (cytosol)
   Genes: 483217.6.peg.3508 [g384]

Genes: 483217.6.peg.3505, 0000000.0.peg.1874, 0000000.0.peg.94, 483217.6.peg.3506, 0000000.0.peg.3506, 483217.6.peg.3508, 483217.6.peg.1410, 483217.6.peg.1411, 483217.6.peg.922, 0000000.0.peg.97, 0000000.0.peg.919, 0000000.0.peg.921, 0000000.0.peg.2158, 0000000.0.peg.99